EMBL GEMs Paludibacter propionicigenes WB4: Galactose metabolism
Organism: Paludibacter propionicigenes WB4
3 reactions and 1 gene.
The model file names no subsystems; reactions are grouped by the subsystem or pathway that their identifiers have in BiGG, VMH, KEGG or MetaCyc, so a group may be only a fragment of its pathway.

1. Galactose 1 phosphate uridylyltransferase (GALT), EC 2.7.7.64
   Alpha-D-Galactose 1-phosphate + H+ + UTP ⇌ Diphosphate + UDPgalactose  (cytosol)

2. Beta-glucuronidase (tryptophanyl) (GLCAASE3)
   H2O + Tryptophanyl-beta-D-glucuronide → D-Glucuronate + H+ + L-Tryptophan  (cytosol)
   Genes: WP_013445137.1

3. Glucuronosyltransferase (tryptophanyl) (GLCURT)
   L-Tryptophan + UDP-D-glucuronate ⇌ UDP + Tryptophanyl-beta-D-glucuronide  (cytosol)